One subsystem of Path2Models BMID000000140810, a genome-scale metabolic model of Vibrio cholerae O1 str. 2010EL-1786: 10 reactions and 8 genes.
The model assigns no subsystems; reactions are grouped by the KEGG pathway of their KEGG reaction, so a group may be only a fragment of its pathway. Arrows are two-way because the pipeline did not curate directions.

- L-cysteine zwitterion + [Enzyme]-cysteine <-> L-alanine zwitterion + [Enzyme]-S-sulfanylcysteine in the intracellular. L-cysteine:[ThiI] sulfurtransferase (EC 2.8.1.7), encoded by Vch1786_I0254.
- [Enzyme]-S-sulfanylcysteine + C15813 <-> C15814 in the intracellular. R07461, encoded by Vch1786_I0400.
- 2-Methyl-4-amino-5-hydroxymethylpyrimidine diphosphate + ADP <-> ATP + 4-amino-2-methyl-5-phosphonatomethylpyrimidine(2-) in the intracellular. ATP:4-amino-2-methyl-5-phosphomethylpyrimidine phosphotransferase (EC 2.7.4.7), encoded by Vch1786_I0798.
- H(+) + ADP + 4-amino-2-methyl-5-phosphonatomethylpyrimidine(2-) <-> ATP + 4-amino-5-hydroxymethyl-2-methylpyrimidine in the intracellular. ATP:4-amino-5-hydroxymethyl-2-methylpyrimidine 5-phosphotransferase (EC 2.7.1.49), encoded by Vch1786_I0798.
- 4-amino-5-hydroxymethyl-2-methylpyrimidine <-> 5-amino-1-(5-phosphonato-D-ribosyl)imidazol-3-ium in the intracellular. R03472, encoded by Vch1786_I2345.
- H(+) + 2-Methyl-4-amino-5-hydroxymethylpyrimidine diphosphate + 4-methyl-5-(2-phosphonatooxyethyl)thiazole(2-) <-> diphosphate(3-) + thiamine(1+) monophosphate(2-) in the intracellular. 2-methyl-4-amino-5-hydroxymethylpyrimidine-diphosphate:4-methyl-5-(2-phosphoethyl)-thiazole 2-methyl-4-aminopyridine-5-methenyltransferase (EC 2.5.1.3), encoded by Vch1786_I2344.
- diphosphate(3-) + C15813 <-> C15810 + ATP in the intracellular. ATP:[ThiS] adenylyltransferase (EC 2.7.7.73), encoded by Vch1786_I2343.
- ATP + thiamine(1+) monophosphate(2-) <-> ADP + Thiamine diphosphate in the intracellular. ATP:thiamin-phosphate phosphotransferase (EC 2.7.4.16), encoded by Vch1786_I1758.
- H2O + Thiamine diphosphate <-> H(+) + thiamine(1+) monophosphate(2-) + phosphate in the intracellular. Thiamin diphosphate phosphohydrolase (EC 3.6.1.15), encoded by Vch1786_I1758.
- H(+) + pyruvate + D-glyceraldehyde 3-phosphate <-> CO(2) + 1-deoxy-D-xylulose 5-phosphate(2-) in the intracellular. 1-Deoxy-D-xylulose-5-phosphate pyruvate-lyase (carboxylating) (EC 2.2.1.7), encoded by Vch1786_I0395.

Genes: Vch1786_I1758, Vch1786_I0400, Vch1786_I0254, Vch1786_I2343, Vch1786_I2345, Vch1786_I0798, Vch1786_I2344, Vch1786_I0395

Subsystem: Thiamine metabolism